One subsystem of iKS1119 (Aruldoss-Immanuel/Community_model), a genome-scale metabolic model of Bacteroides thetaiotaomicron VPI-5482: 4 reactions and 4 genes.
The model file names no subsystems; reactions are grouped by the subsystem or pathway that their identifiers have in BiGG, VMH, KEGG or MetaCyc, so a group may be only a fragment of its pathway.

- Acetyl-CoA + Glyoxylate + H2O => CoA + H+ + L-Malate in the cytosol. Malate synthase (EC 2.3.3.9), encoded by BT_0531 or BT_4702. Closed in the default model.
- L-Malate + NADP+ => CO2 + NADPH + pyruvate in the cytosol. malic enzyme (NADP) (EC 1.1.1.40), encoded by BT_1969.
- L-Malate + NAD+ => CO2 + NADH + pyruvate in the cytosol. malic enzyme (NAD) (EC 1.1.1.38, 1.1.1.39), encoded by BT_1969. Closed in the default model.
- ATP + Oxaloacetate => ADP + CO2 + Phosphoenolpyruvate in the cytosol. Phosphoenolpyruvate carboxykinase (EC 4.1.1.49), encoded by BT_2790. Closed in the default model.

Subsystem: Anaplerotic Reactions